Transport [c, p] in Saccharomyces cerevisiae S288C
Subsystem of The Consensus Genome-Scale Metabolic Model of Yeast (hongzhonglu/digital_cell_course), a genome-scale metabolic model of Saccharomyces cerevisiae S288C. It holds 26 reactions.

1. 4-hydroxy-2-oxoglutarate transport
   4-hydroxy-2-oxoglutarate [cytoplasm] <=> 4-hydroxy-2-oxoglutarate [peroxisome]

2. acetylcarnitine transport
   O-acetylcarnitine [peroxisome] => O-acetylcarnitine [cytoplasm]

3. AKG transporter, peroxisome
   2-oxoglutarate [cytoplasm] <=> 2-oxoglutarate [peroxisome]

4. aspartate-glutamate transporter
   L-aspartate [cytoplasm] + L-glutamate [peroxisome] <=> L-aspartate [peroxisome] + L-glutamate [cytoplasm]

5. carnitine transport
   (R)-carnitine [cytoplasm] => (R)-carnitine [peroxisome]

6. carnitine-acetylcarnitine carrier
   (R)-carnitine [cytoplasm] + O-acetylcarnitine [peroxisome] => (R)-carnitine [peroxisome] + O-acetylcarnitine [cytoplasm]

7. CO2 transport
   CO2 [cytoplasm] <=> CO2 [peroxisome]

8. coenzyme A transport
   CoA [peroxisome] <=> CoA [cytoplasm]

9. diphosphate transport
   diphosphate [cytoplasm] <=> diphosphate [peroxisome]

10. fatty acid transport
   octanoate [cytoplasm] <=> octanoate [peroxisome]

11. glyoxylate transport
   glyoxylate [cytoplasm] <=> glyoxylate [peroxisome]

12. H+ diffusion
   H+ [cytoplasm] <=> H+ [peroxisome]

13. L-erythro-4-hydroxyglutamate transport
   erythro-4-hydroxy-L-glutamic acid [cytoplasm] <=> erythro-4-hydroxy-L-glutamic acid [peroxisome]

14. NMN transport
   NMN [cytoplasm] <=> NMN [peroxisome]

15. O2 transport
   oxygen [cytoplasm] <=> oxygen [peroxisome]

16. oxidized thioredoxin transport
   TRX1 disulphide [cytoplasm] <=> TRX1 disulphide [peroxisome]

17. reduced thioredoxin transport
   TRX1 [cytoplasm] <=> TRX1 [peroxisome]

18. tyrosine transport
   L-tyrosine [cytoplasm] <=> L-tyrosine [peroxisome]

19. water diffusion
   H2O [cytoplasm] <=> H2O [peroxisome]

20. butyrate (n-C4:0) transport, cytoplasm-peroxisome
   butyrate [cytoplasm] <=> butyrate [peroxisome]

21. hexanoate (n-C6:0) transport, cytoplasm-peroxisome
   hexanoate [cytoplasm] <=> hexanoate [peroxisome]

22. 3-(4-hydroxyphenyl)pyruvate transport
   3-(4-hydroxyphenyl)pyruvate [cytoplasm] + H+ [cytoplasm] <=> 3-(4-hydroxyphenyl)pyruvate [peroxisome] + H+ [peroxisome]
   Note: added after Gapfilling (PR #185); seed:rxn09802; unknown transporter

23. propionate transport, cytosol
   propionate [peroxisome] <=> propionate [cytoplasm]
   Note: added for FA ester pathways (PR #190)

24. citrate/isocitrate antiport
   citrate [cytoplasm] + isocitrate [peroxisome] <=> citrate [peroxisome] + isocitrate [cytoplasm]

25. citrate/malate antiport
   (S)-malate [cytoplasm] + citrate [peroxisome] <=> (S)-malate [peroxisome] + citrate [cytoplasm]

26. malate/oxaloacetate shuttle
   (S)-malate [peroxisome] + oxaloacetate [cytoplasm] <=> (S)-malate [cytoplasm] + oxaloacetate [peroxisome]